Threonine and Lysine Metabolism in Clostridium fimetarium DSM 9179
Subsystem of EMBL GEMs Clostridium fimetarium DSM 9179, a genome-scale metabolic model of Clostridium fimetarium DSM 9179. It holds 11 reactions and 14 genes.
The model file names no subsystems; reactions are grouped by the subsystem or pathway that their identifiers have in BiGG, VMH, KEGG or MetaCyc, so a group may be only a fragment of its pathway.

reaction | equation | compartment | EC | gene rule | PMID
ASPK: Aspartate kinase | L-Aspartate + ATP ⇌ 4-Phospho-L-aspartate + ADP | cytosol | 2.7.2.4 | WP_092455544.1 | -
ATHRDHr: L-allo-threonine dehydrogenase | L-Allo-threonine + NADP+ ⇌ L-2-Amino-3-oxobutanoate + H+ + NADPH | cytosol | 1.1.1.381 | WP_092456347.1 or WP_092457374.1 | -
DAPE: Diaminopimelate epimerase | LL-2,6-Diaminoheptanedioate ⇌ Meso-2,6-Diaminoheptanedioate | cytosol | 5.1.1.7 | WP_092454977.1 | -
DAPDC: Diaminopimelate decarboxylase | Meso-2,6-Diaminoheptanedioate + H+ → CO2 + L-Lysine | cytosol | 4.1.1.20 | WP_092454145.1 or WP_092455294.1 | -
LYSDC: Lysine decarboxylase | H+ + L-Lysine → 1,5-Diaminopentane + CO2 | cytosol | 4.1.1.18 | WP_092455817.1 | -
HSDy: Homoserine dehydrogenase (NADPH) | L-Homoserine + NADP+ ⇌ L-Aspartate 4-semialdehyde + H+ + NADPH | cytosol | 1.1.1.3 | WP_092455540.1 | -
DHDPS: Dihydrodipicolinate synthase | L-Aspartate 4-semialdehyde + Pyruvate → 2,3-Dihydrodipicolinate + H+ + 2 H2O | cytosol | - | WP_092450075.1 | -
DHDPRy: Dihydrodipicolinate reductase (NADPH) | 2,3-Dihydrodipicolinate + H+ + NADPH → NADP+ + 2,3,4,5-Tetrahydrodipicolinate | cytosol | 1.3.1.26 | WP_092450226.1 | -
HSK: Homoserine kinase | ATP + L-Homoserine → ADP + H+ + O-Phospho-L-homoserine | cytosol | 2.7.1.39 | - | -
THRS: Threonine synthase | H2O + O-Phospho-L-homoserine → Phosphate + L-Threonine | cytosol | 4.2.3.1 | WP_092456642.1 | -
SDPTA: Succinyldiaminopimelate transaminase | 2-Oxoglutarate + N-Succinyl-LL-2,6-diaminoheptanedioate ⇌ L-Glutamate + N-Succinyl-2-L-amino-6-oxoheptanedioate | cytosol | 2.6.1.17 | WP_092450334.1 or WP_092454661.1 or WP_092455585.1 | -